Cardiolipin Biosynthesis CL(18:1(11Z)/22:5(7Z,10Z,13Z,16Z,19Z)/18:1(9Z)/18:2(9Z,12Z)) (SMP0028812, PW029689)

Organism: Homo sapiens
Category: Metabolite Pathway / Metabolic

Summary
Cardiolipin (CL) is an important component of the inner mitochondrial membrane where it constitutes about 20% of the total lipid composition. It is essential for the optimal function of numerous enzymes that are involved in mitochondrial energy metabolism. (Wikipedia) Cardiolipin biosynthesis occurs mainly in the mitochondria, but there also exists an alternative synthesis route for CDP-diacylglycerol that takes place in the endoplasmic reticulum. This second route may supplement this pathway. All membrane-localized enzymes are coloured dark green in the image. First, dihydroxyacetone phosphate (or glycerone phosphate) from glycolysis is used by the cytosolic enzyme glycerol-3-phosphate dehydrogenase [NAD(+)] to synthesize sn-glycerol 3-phosphate. Second, the mitochondrial outer membrane enzyme glycerol-3-phosphate acyltransferase esterifies an acyl-group to the sn-1 position of sn-glycerol 3-phosphate to form 1-acyl-sn-glycerol 3-phosphate (lysophosphatidic acid or LPA). Third, the enzyme 1-acyl-sn-glycerol-3-phosphate acyltransferase converts LPA into phosphatidic acid (PA or 1,2-diacyl-sn-glycerol 3-phosphate) by esterifying an acyl-group to the sn-2 position of the glycerol backbone. PA is then transferred to the inner mitochondrial membrane to continue cardiolipin synthesis. Fourth, magnesium-dependent phosphatidate cytidylyltransferase catalyzes the conversion of PA into CDP-diacylglycerol. Fifth, CDP-diacylglycerol--glycerol-3-phosphate 3-phosphatidyltransferase synthesizes phosphatidylglycerophosphate (PGP). Sixth, phosphatidylglycerophosphatase and protein-tyrosine phosphatase dephosphorylates PGP to form phosphatidylglycerol (PG). Last, cardiolipin synthase catalyzes the synthesis of cardiolipin by transferring a phosphatidyl group from a second CDP-diacylglycerol to PG. It requires a divalent metal cation cofactor.

Proteins
Phosphatidate cytidylyltransferase 2 (CDS2, O95674); Cardiolipin synthase (CRLS1, Q9UJA2); CDP-diacylglycerol--glycerol-3-phosphate 3-phosphatidyltransferase, mitochondrial (PGS1, Q32NB8); Glycerol-3-phosphate acyltransferase 1, mitochondrial (GPAM, Q9HCL2); Glycerol-3-phosphate dehydrogenase [NAD(+)], cytoplasmic (GPD1, P21695); Phosphatidylglycerophosphatase and protein-tyrosine phosphatase 1 (PTPMT1, Q8WUK0); 1-acyl-sn-glycerol-3-phosphate acyltransferase epsilon (AGPAT5, Q9NUQ2)

Metabolites
CDP-DG(18:1(11Z)/22:5(7Z,10Z,13Z,16Z,19Z)); CDP-DG(18:1(9Z)/18:2(9Z,12Z)); CL(18:1(11Z)/22:5(7Z,10Z,13Z,16Z,19Z)/18:1(9Z)/18:2(9Z,12Z)); Clupanodonoyl-CoA; Coenzyme A; Cytidine monophosphate; Cytidine triphosphate; Dihydroxyacetone phosphate; Glycerol 3-phosphate; Hydrogen Ion; LPA(18:1(11Z)/0:0); NAD; NADH; PA(18:1(11Z)/22:5(7Z,10Z,13Z,16Z,19Z)); PG(18:1(11Z)/22:5(7Z,10Z,13Z,16Z,19Z)); PGP(18:1(11Z)/22:5(7Z,10Z,13Z,16Z,19Z)); Phosphate; Pyrophosphate; Water; cis-Vaccenoyl-CoA

Steps
1. NADH + Dihydroxyacetone phosphate + Hydrogen Ion => NAD + Glycerol 3-phosphate; enzyme: Glycerol-3-phosphate dehydrogenase [NAD(+)], cytoplasmic (GPD1)
2. Glycerol 3-phosphate + cis-Vaccenoyl-CoA => Coenzyme A + LPA(18:1(11Z)/0:0); enzyme: Glycerol-3-phosphate acyltransferase 1, mitochondrial (GPAM)
3. Clupanodonoyl-CoA + LPA(18:1(11Z)/0:0) => Coenzyme A + PA(18:1(11Z)/22:5(7Z,10Z,13Z,16Z,19Z)); enzyme: 1-acyl-sn-glycerol-3-phosphate acyltransferase epsilon (AGPAT5)
4. Cytidine triphosphate + PA(18:1(11Z)/22:5(7Z,10Z,13Z,16Z,19Z)) => CDP-DG(18:1(11Z)/22:5(7Z,10Z,13Z,16Z,19Z)) + Pyrophosphate; enzyme: Phosphatidate cytidylyltransferase 2 (CDS2); EC 2.7.7.41
5. CDP-DG(18:1(11Z)/22:5(7Z,10Z,13Z,16Z,19Z)) + Glycerol 3-phosphate => Cytidine monophosphate + PGP(18:1(11Z)/22:5(7Z,10Z,13Z,16Z,19Z)); enzyme: CDP-diacylglycerol--glycerol-3-phosphate 3-phosphatidyltransferase, mitochondrial (PGS1); EC 2.7.8.5
6. Water + PGP(18:1(11Z)/22:5(7Z,10Z,13Z,16Z,19Z)) => Phosphate + PG(18:1(11Z)/22:5(7Z,10Z,13Z,16Z,19Z)); enzyme: Phosphatidylglycerophosphatase and protein-tyrosine phosphatase 1 (PTPMT1)
7. CDP-DG(18:1(9Z)/18:2(9Z,12Z)) + PG(18:1(11Z)/22:5(7Z,10Z,13Z,16Z,19Z)) => Cytidine monophosphate + CL(18:1(11Z)/22:5(7Z,10Z,13Z,16Z,19Z)/18:1(9Z)/18:2(9Z,12Z)); enzyme: Cardiolipin synthase (CRLS1)

Linked pathways
Glycolysis via Dihydroxyacetone phosphate

References
PMID 16678169, PMID 21173190, PMID 22409430, PMID 18238778, PMID 16460752, PMID 24549054, PMID 7772607, PMID 14702039, PMID 17974005